model_EMatrix_LB_no_low (opencobra/cobratoolbox): Reactions with no subsystem (part 41 of 85)
Organism: an organism or community that the file does not name
12155 reactions.

3792. tl_elo_b3344_3_rib1
   354 EF-G.GTP + 39 EF-Tu.GTP.ala1-tRNA + 15 EF-Tu.GTP.ala2-tRNA + 18 EF-Tu.GTP.arg1-tRNA + 3 EF-Tu.GTP.argW-tRNA + 3 EF-Tu.GTP.argX-tRNA + 3 EF-Tu.GTP.asn1-tRNA + 30 EF-Tu.GTP.asp1-tRNA + 6 EF-Tu.GTP.cysT-tRNA + 9 EF-Tu.GTP.gln1-tRNA + 3 EF-Tu.GTP.gln2-tRNA + 18 EF-Tu.GTP.glu1-tRNA + 15 EF-Tu.GTP.gly1-tRNA + 3 EF-Tu.GTP.glyT-tRNA + 3 EF-Tu.GTP.glyU-tRNA + 3 EF-Tu.GTP.hisR-tRNA + 12 EF-Tu.GTP.ile1-tRNA + 3 EF-Tu.GTP.ile2-tRNA + 21 EF-Tu.GTP.leu1-tRNA + 9 EF-Tu.GTP.leu2-tRNA + 6 EF-Tu.GTP.leuU-tRNA + 15 EF-Tu.GTP.leuZ-tRNA + 9 EF-Tu.GTP.lys1-tRNA + 24 EF-Tu.GTP.phe1-tRNA + 6 EF-Tu.GTP.pro1-tRNA + 3 EF-Tu.GTP.pro2-tRNA + 6 EF-Tu.GTP.proL-tRNA + 3 EF-Tu.GTP.proM-tRNA + 3 EF-Tu.GTP.ser1-tRNA + 3 EF-Tu.GTP.ser2-tRNA + 3 EF-Tu.GTP.serT-tRNA + 12 EF-Tu.GTP.thr2-tRNA + 3 EF-Tu.GTP.thr3-tRNA + 6 EF-Tu.GTP.thrU-tRNA + 3 EF-Tu.GTP.trpT-tRNA + 9 EF-Tu.GTP.tyr1-tRNA + 3 EF-Tu.GTP.val1-tRNA + 6 EF-Tu.GTP.val2-tRNA + 15 EF-Tu.GTP.val3-tRNA + 1770 mg2 + rib_ini_b3344_3 -> rib_70_elo1_b3344_3_cplx

3793. tl_elo_b3344_3_rib2
   351 H2O + rib_70_elo1_b3344_3_cplx -> 351 EF-G.GDP + 351 EF-Tu.GDP + 39 ala1_tRNA + 15 ala2_tRNA + 18 arg1_tRNA + 3 argW_tRNA + 3 argX_tRNA + 3 asn1_tRNA + 30 asp1_tRNA + 6 cysT_tRNA + 3 fmet_tRNA + 9 gln1_tRNA + 3 gln2_tRNA + 18 glu1_tRNA + 15 gly1_tRNA + 3 glyT_tRNA + 3 glyU_tRNA + 702 H+ + 3 hisR_tRNA + 12 ile1_tRNA + 3 ile2_tRNA + 21 leu1_tRNA + 9 leu2_tRNA + 6 leuU_tRNA + 15 leuZ_tRNA + 9 lys1_tRNA + 1770 mg2 + 21 phe1_tRNA + 702 Phosphate + 6 pro1_tRNA + 3 pro2_tRNA + 6 proL_tRNA + 3 proM_tRNA + rib_70_elo2_b3344_3_cplx + 3 ser1_tRNA + 3 ser2_tRNA + 3 serT_tRNA + 12 thr2_tRNA + 3 thr3_tRNA + 6 thrU_tRNA + 3 trpT_tRNA + 9 tyr1_tRNA + 3 val1_tRNA + 6 val2_tRNA + 15 val3_tRNA

3794. tl_elo_b3344_7_rib1
   826 EF-G.GTP + 91 EF-Tu.GTP.ala1-tRNA + 35 EF-Tu.GTP.ala2-tRNA + 42 EF-Tu.GTP.arg1-tRNA + 7 EF-Tu.GTP.argW-tRNA + 7 EF-Tu.GTP.argX-tRNA + 7 EF-Tu.GTP.asn1-tRNA + 70 EF-Tu.GTP.asp1-tRNA + 14 EF-Tu.GTP.cysT-tRNA + 21 EF-Tu.GTP.gln1-tRNA + 7 EF-Tu.GTP.gln2-tRNA + 42 EF-Tu.GTP.glu1-tRNA + 35 EF-Tu.GTP.gly1-tRNA + 7 EF-Tu.GTP.glyT-tRNA + 7 EF-Tu.GTP.glyU-tRNA + 7 EF-Tu.GTP.hisR-tRNA + 28 EF-Tu.GTP.ile1-tRNA + 7 EF-Tu.GTP.ile2-tRNA + 49 EF-Tu.GTP.leu1-tRNA + 21 EF-Tu.GTP.leu2-tRNA + 14 EF-Tu.GTP.leuU-tRNA + 35 EF-Tu.GTP.leuZ-tRNA + 21 EF-Tu.GTP.lys1-tRNA + 56 EF-Tu.GTP.phe1-tRNA + 14 EF-Tu.GTP.pro1-tRNA + 7 EF-Tu.GTP.pro2-tRNA + 14 EF-Tu.GTP.proL-tRNA + 7 EF-Tu.GTP.proM-tRNA + 7 EF-Tu.GTP.ser1-tRNA + 7 EF-Tu.GTP.ser2-tRNA + 7 EF-Tu.GTP.serT-tRNA + 28 EF-Tu.GTP.thr2-tRNA + 7 EF-Tu.GTP.thr3-tRNA + 14 EF-Tu.GTP.thrU-tRNA + 7 EF-Tu.GTP.trpT-tRNA + 21 EF-Tu.GTP.tyr1-tRNA + 7 EF-Tu.GTP.val1-tRNA + 14 EF-Tu.GTP.val2-tRNA + 35 EF-Tu.GTP.val3-tRNA + 4130 mg2 + rib_ini_b3344_7 -> rib_70_elo1_b3344_7_cplx

3795. tl_elo_b3344_7_rib2
   819 H2O + rib_70_elo1_b3344_7_cplx -> 819 EF-G.GDP + 819 EF-Tu.GDP + 91 ala1_tRNA + 35 ala2_tRNA + 42 arg1_tRNA + 7 argW_tRNA + 7 argX_tRNA + 7 asn1_tRNA + 70 asp1_tRNA + 14 cysT_tRNA + 7 fmet_tRNA + 21 gln1_tRNA + 7 gln2_tRNA + 42 glu1_tRNA + 35 gly1_tRNA + 7 glyT_tRNA + 7 glyU_tRNA + 1638 H+ + 7 hisR_tRNA + 28 ile1_tRNA + 7 ile2_tRNA + 49 leu1_tRNA + 21 leu2_tRNA + 14 leuU_tRNA + 35 leuZ_tRNA + 21 lys1_tRNA + 4130 mg2 + 49 phe1_tRNA + 1638 Phosphate + 14 pro1_tRNA + 7 pro2_tRNA + 14 proL_tRNA + 7 proM_tRNA + rib_70_elo2_b3344_7_cplx + 7 ser1_tRNA + 7 ser2_tRNA + 7 serT_tRNA + 28 thr2_tRNA + 7 thr3_tRNA + 14 thrU_tRNA + 7 trpT_tRNA + 21 tyr1_tRNA + 7 val1_tRNA + 14 val2_tRNA + 35 val3_tRNA

3796. tl_elo_b3345_1_rib1
   127 EF-G.GTP + 16 EF-Tu.GTP.ala1-tRNA + 4 EF-Tu.GTP.ala2-tRNA + 3 EF-Tu.GTP.arg1-tRNA + EF-Tu.GTP.argU-tRNA + EF-Tu.GTP.argW-tRNA + 2 EF-Tu.GTP.argX-tRNA + 5 EF-Tu.GTP.asn1-tRNA + 5 EF-Tu.GTP.asp1-tRNA + 2 EF-Tu.GTP.cysT-tRNA + 6 EF-Tu.GTP.gln1-tRNA + 5 EF-Tu.GTP.gln2-tRNA + 6 EF-Tu.GTP.glu1-tRNA + 4 EF-Tu.GTP.gly1-tRNA + 3 EF-Tu.GTP.glyT-tRNA + 4 EF-Tu.GTP.glyU-tRNA + 2 EF-Tu.GTP.hisR-tRNA + 2 EF-Tu.GTP.ile1-tRNA + EF-Tu.GTP.ile2-tRNA + 7 EF-Tu.GTP.leu1-tRNA + EF-Tu.GTP.leu2-tRNA + 3 EF-Tu.GTP.leuU-tRNA + 3 EF-Tu.GTP.leuZ-tRNA + 8 EF-Tu.GTP.phe1-tRNA + EF-Tu.GTP.pro1-tRNA + EF-Tu.GTP.proM-tRNA + EF-Tu.GTP.ser2-tRNA + 2 EF-Tu.GTP.ser3-tRNA + EF-Tu.GTP.serT-tRNA + 6 EF-Tu.GTP.serV-tRNA + 4 EF-Tu.GTP.thr1-tRNA + 2 EF-Tu.GTP.thr3-tRNA + EF-Tu.GTP.trpT-tRNA + 3 EF-Tu.GTP.tyr1-tRNA + 7 EF-Tu.GTP.val1-tRNA + 2 EF-Tu.GTP.val2-tRNA + 2 EF-Tu.GTP.val3-tRNA + 635 mg2 + rib_ini_b3345_1 -> rib_70_elo1_b3345_1_cplx

3797. tl_elo_b3345_1_rib2
   126 H2O + rib_70_elo1_b3345_1_cplx -> 126 EF-G.GDP + 126 EF-Tu.GDP + 16 ala1_tRNA + 4 ala2_tRNA + 3 arg1_tRNA + argU_tRNA + argW_tRNA + 2 argX_tRNA + 5 asn1_tRNA + 5 asp1_tRNA + 2 cysT_tRNA + fmet_tRNA + 6 gln1_tRNA + 5 gln2_tRNA + 6 glu1_tRNA + 4 gly1_tRNA + 3 glyT_tRNA + 4 glyU_tRNA + 252 H+ + 2 hisR_tRNA + 2 ile1_tRNA + ile2_tRNA + 7 leu1_tRNA + leu2_tRNA + 3 leuU_tRNA + 3 leuZ_tRNA + 635 mg2 + 7 phe1_tRNA + 252 Phosphate + pro1_tRNA + proM_tRNA + rib_70_elo2_b3345_1_cplx + ser2_tRNA + 2 ser3_tRNA + serT_tRNA + 6 serV_tRNA + 4 thr1_tRNA + 2 thr3_tRNA + trpT_tRNA + 3 tyr1_tRNA + 7 val1_tRNA + 2 val2_tRNA + 2 val3_tRNA

3798. tl_elo_b3345_3_rib1
   381 EF-G.GTP + 48 EF-Tu.GTP.ala1-tRNA + 12 EF-Tu.GTP.ala2-tRNA + 9 EF-Tu.GTP.arg1-tRNA + 3 EF-Tu.GTP.argU-tRNA + 3 EF-Tu.GTP.argW-tRNA + 6 EF-Tu.GTP.argX-tRNA + 15 EF-Tu.GTP.asn1-tRNA + 15 EF-Tu.GTP.asp1-tRNA + 6 EF-Tu.GTP.cysT-tRNA + 18 EF-Tu.GTP.gln1-tRNA + 15 EF-Tu.GTP.gln2-tRNA + 18 EF-Tu.GTP.glu1-tRNA + 12 EF-Tu.GTP.gly1-tRNA + 9 EF-Tu.GTP.glyT-tRNA + 12 EF-Tu.GTP.glyU-tRNA + 6 EF-Tu.GTP.hisR-tRNA + 6 EF-Tu.GTP.ile1-tRNA + 3 EF-Tu.GTP.ile2-tRNA + 21 EF-Tu.GTP.leu1-tRNA + 3 EF-Tu.GTP.leu2-tRNA + 9 EF-Tu.GTP.leuU-tRNA + 9 EF-Tu.GTP.leuZ-tRNA + 24 EF-Tu.GTP.phe1-tRNA + 3 EF-Tu.GTP.pro1-tRNA + 3 EF-Tu.GTP.proM-tRNA + 3 EF-Tu.GTP.ser2-tRNA + 6 EF-Tu.GTP.ser3-tRNA + 3 EF-Tu.GTP.serT-tRNA + 18 EF-Tu.GTP.serV-tRNA + 12 EF-Tu.GTP.thr1-tRNA + 6 EF-Tu.GTP.thr3-tRNA + 3 EF-Tu.GTP.trpT-tRNA + 9 EF-Tu.GTP.tyr1-tRNA + 21 EF-Tu.GTP.val1-tRNA + 6 EF-Tu.GTP.val2-tRNA + 6 EF-Tu.GTP.val3-tRNA + 1905 mg2 + rib_ini_b3345_3 -> rib_70_elo1_b3345_3_cplx

3799. tl_elo_b3345_3_rib2
   378 H2O + rib_70_elo1_b3345_3_cplx -> 378 EF-G.GDP + 378 EF-Tu.GDP + 48 ala1_tRNA + 12 ala2_tRNA + 9 arg1_tRNA + 3 argU_tRNA + 3 argW_tRNA + 6 argX_tRNA + 15 asn1_tRNA + 15 asp1_tRNA + 6 cysT_tRNA + 3 fmet_tRNA + 18 gln1_tRNA + 15 gln2_tRNA + 18 glu1_tRNA + 12 gly1_tRNA + 9 glyT_tRNA + 12 glyU_tRNA + 756 H+ + 6 hisR_tRNA + 6 ile1_tRNA + 3 ile2_tRNA + 21 leu1_tRNA + 3 leu2_tRNA + 9 leuU_tRNA + 9 leuZ_tRNA + 1905 mg2 + 21 phe1_tRNA + 756 Phosphate + 3 pro1_tRNA + 3 proM_tRNA + rib_70_elo2_b3345_3_cplx + 3 ser2_tRNA + 6 ser3_tRNA + 3 serT_tRNA + 18 serV_tRNA + 12 thr1_tRNA + 6 thr3_tRNA + 3 trpT_tRNA + 9 tyr1_tRNA + 21 val1_tRNA + 6 val2_tRNA + 6 val3_tRNA

3800. tl_elo_b3345_7_rib1
   889 EF-G.GTP + 112 EF-Tu.GTP.ala1-tRNA + 28 EF-Tu.GTP.ala2-tRNA + 21 EF-Tu.GTP.arg1-tRNA + 7 EF-Tu.GTP.argU-tRNA + 7 EF-Tu.GTP.argW-tRNA + 14 EF-Tu.GTP.argX-tRNA + 35 EF-Tu.GTP.asn1-tRNA + 35 EF-Tu.GTP.asp1-tRNA + 14 EF-Tu.GTP.cysT-tRNA + 42 EF-Tu.GTP.gln1-tRNA + 35 EF-Tu.GTP.gln2-tRNA + 42 EF-Tu.GTP.glu1-tRNA + 28 EF-Tu.GTP.gly1-tRNA + 21 EF-Tu.GTP.glyT-tRNA + 28 EF-Tu.GTP.glyU-tRNA + 14 EF-Tu.GTP.hisR-tRNA + 14 EF-Tu.GTP.ile1-tRNA + 7 EF-Tu.GTP.ile2-tRNA + 49 EF-Tu.GTP.leu1-tRNA + 7 EF-Tu.GTP.leu2-tRNA + 21 EF-Tu.GTP.leuU-tRNA + 21 EF-Tu.GTP.leuZ-tRNA + 56 EF-Tu.GTP.phe1-tRNA + 7 EF-Tu.GTP.pro1-tRNA + 7 EF-Tu.GTP.proM-tRNA + 7 EF-Tu.GTP.ser2-tRNA + 14 EF-Tu.GTP.ser3-tRNA + 7 EF-Tu.GTP.serT-tRNA + 42 EF-Tu.GTP.serV-tRNA + 28 EF-Tu.GTP.thr1-tRNA + 14 EF-Tu.GTP.thr3-tRNA + 7 EF-Tu.GTP.trpT-tRNA + 21 EF-Tu.GTP.tyr1-tRNA + 49 EF-Tu.GTP.val1-tRNA + 14 EF-Tu.GTP.val2-tRNA + 14 EF-Tu.GTP.val3-tRNA + 4445 mg2 + rib_ini_b3345_7 -> rib_70_elo1_b3345_7_cplx

3801. tl_elo_b3345_7_rib2
   882 H2O + rib_70_elo1_b3345_7_cplx -> 882 EF-G.GDP + 882 EF-Tu.GDP + 112 ala1_tRNA + 28 ala2_tRNA + 21 arg1_tRNA + 7 argU_tRNA + 7 argW_tRNA + 14 argX_tRNA + 35 asn1_tRNA + 35 asp1_tRNA + 14 cysT_tRNA + 7 fmet_tRNA + 42 gln1_tRNA + 35 gln2_tRNA + 42 glu1_tRNA + 28 gly1_tRNA + 21 glyT_tRNA + 28 glyU_tRNA + 1764 H+ + 14 hisR_tRNA + 14 ile1_tRNA + 7 ile2_tRNA + 49 leu1_tRNA + 7 leu2_tRNA + 21 leuU_tRNA + 21 leuZ_tRNA + 4445 mg2 + 49 phe1_tRNA + 1764 Phosphate + 7 pro1_tRNA + 7 proM_tRNA + rib_70_elo2_b3345_7_cplx + 7 ser2_tRNA + 14 ser3_tRNA + 7 serT_tRNA + 42 serV_tRNA + 28 thr1_tRNA + 14 thr3_tRNA + 7 trpT_tRNA + 21 tyr1_tRNA + 49 val1_tRNA + 14 val2_tRNA + 14 val3_tRNA

3802. tl_elo_b3346_14_rib1
   3346 EF-G.GTP + 112 EF-Tu.GTP.ala1-tRNA + 70 EF-Tu.GTP.ala2-tRNA + 154 EF-Tu.GTP.arg1-tRNA + 14 EF-Tu.GTP.argW-tRNA + 14 EF-Tu.GTP.argX-tRNA + 196 EF-Tu.GTP.asn1-tRNA + 266 EF-Tu.GTP.asp1-tRNA + 56 EF-Tu.GTP.cysT-tRNA + 112 EF-Tu.GTP.gln1-tRNA + 42 EF-Tu.GTP.gln2-tRNA + 168 EF-Tu.GTP.glu1-tRNA + 112 EF-Tu.GTP.gly1-tRNA + 14 EF-Tu.GTP.glyT-tRNA + 42 EF-Tu.GTP.glyU-tRNA + 70 EF-Tu.GTP.hisR-tRNA + 266 EF-Tu.GTP.ile1-tRNA + 154 EF-Tu.GTP.leu1-tRNA + 42 EF-Tu.GTP.leu2-tRNA + 70 EF-Tu.GTP.leuU-tRNA + 28 EF-Tu.GTP.leuW-tRNA + 56 EF-Tu.GTP.leuZ-tRNA + 168 EF-Tu.GTP.lys1-tRNA + 84 EF-Tu.GTP.met1-tRNA + 140 EF-Tu.GTP.phe1-tRNA + 28 EF-Tu.GTP.pro1-tRNA + 14 EF-Tu.GTP.pro2-tRNA + 14 EF-Tu.GTP.proL-tRNA + 28 EF-Tu.GTP.proM-tRNA + 70 EF-Tu.GTP.ser1-tRNA + 70 EF-Tu.GTP.ser2-tRNA + 42 EF-Tu.GTP.ser3-tRNA + 28 EF-Tu.GTP.serT-tRNA + 98 EF-Tu.GTP.serV-tRNA + 98 EF-Tu.GTP.thr1-tRNA + 56 EF-Tu.GTP.thr2-tRNA + 28 EF-Tu.GTP.thr3-tRNA + 14 EF-Tu.GTP.thrU-tRNA + 70 EF-Tu.GTP.tyr1-tRNA + 98 EF-Tu.GTP.val1-tRNA + 42 EF-Tu.GTP.val2-tRNA + 98 EF-Tu.GTP.val3-tRNA + 16730 mg2 + rib_ini_b3346_14 -> rib_70_elo1_b3346_14_cplx

3803. tl_elo_b3346_14_rib2
   3332 H2O + rib_70_elo1_b3346_14_cplx -> 3332 EF-G.GDP + 3332 EF-Tu.GDP + 112 ala1_tRNA + 70 ala2_tRNA + 154 arg1_tRNA + 14 argW_tRNA + 14 argX_tRNA + 196 asn1_tRNA + 266 asp1_tRNA + 56 cysT_tRNA + 14 fmet_tRNA + 112 gln1_tRNA + 42 gln2_tRNA + 168 glu1_tRNA + 112 gly1_tRNA + 14 glyT_tRNA + 42 glyU_tRNA + 6664 H+ + 70 hisR_tRNA + 266 ile1_tRNA + 154 leu1_tRNA + 42 leu2_tRNA + 70 leuU_tRNA + 28 leuW_tRNA + 56 leuZ_tRNA + 154 lys1_tRNA + 84 met1_tRNA + 16730 mg2 + 140 phe1_tRNA + 6664 Phosphate + 28 pro1_tRNA + 14 pro2_tRNA + 14 proL_tRNA + 28 proM_tRNA + rib_70_elo2_b3346_14_cplx + 70 ser1_tRNA + 70 ser2_tRNA + 42 ser3_tRNA + 28 serT_tRNA + 98 serV_tRNA + 98 thr1_tRNA + 56 thr2_tRNA + 28 thr3_tRNA + 14 thrU_tRNA + 70 tyr1_tRNA + 98 val1_tRNA + 42 val2_tRNA + 98 val3_tRNA

3804. tl_elo_b3346_1_rib1
   239 EF-G.GTP + 8 EF-Tu.GTP.ala1-tRNA + 5 EF-Tu.GTP.ala2-tRNA + 11 EF-Tu.GTP.arg1-tRNA + EF-Tu.GTP.argW-tRNA + EF-Tu.GTP.argX-tRNA + 14 EF-Tu.GTP.asn1-tRNA + 19 EF-Tu.GTP.asp1-tRNA + 4 EF-Tu.GTP.cysT-tRNA + 8 EF-Tu.GTP.gln1-tRNA + 3 EF-Tu.GTP.gln2-tRNA + 12 EF-Tu.GTP.glu1-tRNA + 8 EF-Tu.GTP.gly1-tRNA + EF-Tu.GTP.glyT-tRNA + 3 EF-Tu.GTP.glyU-tRNA + 5 EF-Tu.GTP.hisR-tRNA + 19 EF-Tu.GTP.ile1-tRNA + 11 EF-Tu.GTP.leu1-tRNA + 3 EF-Tu.GTP.leu2-tRNA + 5 EF-Tu.GTP.leuU-tRNA + 2 EF-Tu.GTP.leuW-tRNA + 4 EF-Tu.GTP.leuZ-tRNA + 12 EF-Tu.GTP.lys1-tRNA + 6 EF-Tu.GTP.met1-tRNA + 10 EF-Tu.GTP.phe1-tRNA + 2 EF-Tu.GTP.pro1-tRNA + EF-Tu.GTP.pro2-tRNA + EF-Tu.GTP.proL-tRNA + 2 EF-Tu.GTP.proM-tRNA + 5 EF-Tu.GTP.ser1-tRNA + 5 EF-Tu.GTP.ser2-tRNA + 3 EF-Tu.GTP.ser3-tRNA + 2 EF-Tu.GTP.serT-tRNA + 7 EF-Tu.GTP.serV-tRNA + 7 EF-Tu.GTP.thr1-tRNA + 4 EF-Tu.GTP.thr2-tRNA + 2 EF-Tu.GTP.thr3-tRNA + EF-Tu.GTP.thrU-tRNA + 5 EF-Tu.GTP.tyr1-tRNA + 7 EF-Tu.GTP.val1-tRNA + 3 EF-Tu.GTP.val2-tRNA + 7 EF-Tu.GTP.val3-tRNA + 1195 mg2 + rib_ini_b3346_1 -> rib_70_elo1_b3346_1_cplx

3805. tl_elo_b3346_1_rib2
   238 H2O + rib_70_elo1_b3346_1_cplx -> 238 EF-G.GDP + 238 EF-Tu.GDP + 8 ala1_tRNA + 5 ala2_tRNA + 11 arg1_tRNA + argW_tRNA + argX_tRNA + 14 asn1_tRNA + 19 asp1_tRNA + 4 cysT_tRNA + fmet_tRNA + 8 gln1_tRNA + 3 gln2_tRNA + 12 glu1_tRNA + 8 gly1_tRNA + glyT_tRNA + 3 glyU_tRNA + 476 H+ + 5 hisR_tRNA + 19 ile1_tRNA + 11 leu1_tRNA + 3 leu2_tRNA + 5 leuU_tRNA + 2 leuW_tRNA + 4 leuZ_tRNA + 11 lys1_tRNA + 6 met1_tRNA + 1195 mg2 + 10 phe1_tRNA + 476 Phosphate + 2 pro1_tRNA + pro2_tRNA + proL_tRNA + 2 proM_tRNA + rib_70_elo2_b3346_1_cplx + 5 ser1_tRNA + 5 ser2_tRNA + 3 ser3_tRNA + 2 serT_tRNA + 7 serV_tRNA + 7 thr1_tRNA + 4 thr2_tRNA + 2 thr3_tRNA + thrU_tRNA + 5 tyr1_tRNA + 7 val1_tRNA + 3 val2_tRNA + 7 val3_tRNA

3806. tl_elo_b3346_7_rib1
   1673 EF-G.GTP + 56 EF-Tu.GTP.ala1-tRNA + 35 EF-Tu.GTP.ala2-tRNA + 77 EF-Tu.GTP.arg1-tRNA + 7 EF-Tu.GTP.argW-tRNA + 7 EF-Tu.GTP.argX-tRNA + 98 EF-Tu.GTP.asn1-tRNA + 133 EF-Tu.GTP.asp1-tRNA + 28 EF-Tu.GTP.cysT-tRNA + 56 EF-Tu.GTP.gln1-tRNA + 21 EF-Tu.GTP.gln2-tRNA + 84 EF-Tu.GTP.glu1-tRNA + 56 EF-Tu.GTP.gly1-tRNA + 7 EF-Tu.GTP.glyT-tRNA + 21 EF-Tu.GTP.glyU-tRNA + 35 EF-Tu.GTP.hisR-tRNA + 133 EF-Tu.GTP.ile1-tRNA + 77 EF-Tu.GTP.leu1-tRNA + 21 EF-Tu.GTP.leu2-tRNA + 35 EF-Tu.GTP.leuU-tRNA + 14 EF-Tu.GTP.leuW-tRNA + 28 EF-Tu.GTP.leuZ-tRNA + 84 EF-Tu.GTP.lys1-tRNA + 42 EF-Tu.GTP.met1-tRNA + 70 EF-Tu.GTP.phe1-tRNA + 14 EF-Tu.GTP.pro1-tRNA + 7 EF-Tu.GTP.pro2-tRNA + 7 EF-Tu.GTP.proL-tRNA + 14 EF-Tu.GTP.proM-tRNA + 35 EF-Tu.GTP.ser1-tRNA + 35 EF-Tu.GTP.ser2-tRNA + 21 EF-Tu.GTP.ser3-tRNA + 14 EF-Tu.GTP.serT-tRNA + 49 EF-Tu.GTP.serV-tRNA + 49 EF-Tu.GTP.thr1-tRNA + 28 EF-Tu.GTP.thr2-tRNA + 14 EF-Tu.GTP.thr3-tRNA + 7 EF-Tu.GTP.thrU-tRNA + 35 EF-Tu.GTP.tyr1-tRNA + 49 EF-Tu.GTP.val1-tRNA + 21 EF-Tu.GTP.val2-tRNA + 49 EF-Tu.GTP.val3-tRNA + 8365 mg2 + rib_ini_b3346_7 -> rib_70_elo1_b3346_7_cplx

3807. tl_elo_b3346_7_rib2
   1666 H2O + rib_70_elo1_b3346_7_cplx -> 1666 EF-G.GDP + 1666 EF-Tu.GDP + 56 ala1_tRNA + 35 ala2_tRNA + 77 arg1_tRNA + 7 argW_tRNA + 7 argX_tRNA + 98 asn1_tRNA + 133 asp1_tRNA + 28 cysT_tRNA + 7 fmet_tRNA + 56 gln1_tRNA + 21 gln2_tRNA + 84 glu1_tRNA + 56 gly1_tRNA + 7 glyT_tRNA + 21 glyU_tRNA + 3332 H+ + 35 hisR_tRNA + 133 ile1_tRNA + 77 leu1_tRNA + 21 leu2_tRNA + 35 leuU_tRNA + 14 leuW_tRNA + 28 leuZ_tRNA + 77 lys1_tRNA + 42 met1_tRNA + 8365 mg2 + 70 phe1_tRNA + 3332 Phosphate + 14 pro1_tRNA + 7 pro2_tRNA + 7 proL_tRNA + 14 proM_tRNA + rib_70_elo2_b3346_7_cplx + 35 ser1_tRNA + 35 ser2_tRNA + 21 ser3_tRNA + 14 serT_tRNA + 49 serV_tRNA + 49 thr1_tRNA + 28 thr2_tRNA + 14 thr3_tRNA + 7 thrU_tRNA + 35 tyr1_tRNA + 49 val1_tRNA + 21 val2_tRNA + 49 val3_tRNA

3808. tl_elo_b3384_19_rib1
   6327 EF-G.GTP + 456 EF-Tu.GTP.ala1-tRNA + 114 EF-Tu.GTP.ala2-tRNA + 285 EF-Tu.GTP.arg1-tRNA + 247 EF-Tu.GTP.asn1-tRNA + 399 EF-Tu.GTP.asp1-tRNA + 76 EF-Tu.GTP.cysT-tRNA + 304 EF-Tu.GTP.gln1-tRNA + 57 EF-Tu.GTP.gln2-tRNA + 399 EF-Tu.GTP.glu1-tRNA + 380 EF-Tu.GTP.gly1-tRNA + 152 EF-Tu.GTP.hisR-tRNA + 323 EF-Tu.GTP.ile1-tRNA + 437 EF-Tu.GTP.leu1-tRNA + 76 EF-Tu.GTP.leu2-tRNA + 38 EF-Tu.GTP.leuU-tRNA + 19 EF-Tu.GTP.leuW-tRNA + 19 EF-Tu.GTP.leuZ-tRNA + 456 EF-Tu.GTP.lys1-tRNA + 171 EF-Tu.GTP.met1-tRNA + 228 EF-Tu.GTP.phe1-tRNA + 209 EF-Tu.GTP.pro1-tRNA + 19 EF-Tu.GTP.pro2-tRNA + 38 EF-Tu.GTP.proL-tRNA + 19 EF-Tu.GTP.proM-tRNA + 114 EF-Tu.GTP.ser1-tRNA + 57 EF-Tu.GTP.ser2-tRNA + 38 EF-Tu.GTP.ser3-tRNA + 38 EF-Tu.GTP.serT-tRNA + 114 EF-Tu.GTP.serV-tRNA + 95 EF-Tu.GTP.thr1-tRNA + 76 EF-Tu.GTP.thr2-tRNA + 95 EF-Tu.GTP.thr3-tRNA + 38 EF-Tu.GTP.trpT-tRNA + 266 EF-Tu.GTP.tyr1-tRNA + 323 EF-Tu.GTP.val1-tRNA + 19 EF-Tu.GTP.val2-tRNA + 133 EF-Tu.GTP.val3-tRNA + 31635 mg2 + rib_ini_b3384_19 -> rib_70_elo1_b3384_19_cplx

3809. tl_elo_b3384_19_rib2
   6308 H2O + rib_70_elo1_b3384_19_cplx -> 6308 EF-G.GDP + 6308 EF-Tu.GDP + 456 ala1_tRNA + 114 ala2_tRNA + 285 arg1_tRNA + 247 asn1_tRNA + 399 asp1_tRNA + 76 cysT_tRNA + 19 fmet_tRNA + 304 gln1_tRNA + 57 gln2_tRNA + 399 glu1_tRNA + 380 gly1_tRNA + 12616 H+ + 152 hisR_tRNA + 323 ile1_tRNA + 437 leu1_tRNA + 76 leu2_tRNA + 38 leuU_tRNA + 19 leuW_tRNA + 19 leuZ_tRNA + 456 lys1_tRNA + 171 met1_tRNA + 31635 mg2 + 228 phe1_tRNA + 12616 Phosphate + 190 pro1_tRNA + 19 pro2_tRNA + 38 proL_tRNA + 19 proM_tRNA + rib_70_elo2_b3384_19_cplx + 114 ser1_tRNA + 57 ser2_tRNA + 38 ser3_tRNA + 38 serT_tRNA + 114 serV_tRNA + 95 thr1_tRNA + 76 thr2_tRNA + 95 thr3_tRNA + 38 trpT_tRNA + 266 tyr1_tRNA + 323 val1_tRNA + 19 val2_tRNA + 133 val3_tRNA

3810. tl_elo_b3384_1_rib1
   333 EF-G.GTP + 24 EF-Tu.GTP.ala1-tRNA + 6 EF-Tu.GTP.ala2-tRNA + 15 EF-Tu.GTP.arg1-tRNA + 13 EF-Tu.GTP.asn1-tRNA + 21 EF-Tu.GTP.asp1-tRNA + 4 EF-Tu.GTP.cysT-tRNA + 16 EF-Tu.GTP.gln1-tRNA + 3 EF-Tu.GTP.gln2-tRNA + 21 EF-Tu.GTP.glu1-tRNA + 20 EF-Tu.GTP.gly1-tRNA + 8 EF-Tu.GTP.hisR-tRNA + 17 EF-Tu.GTP.ile1-tRNA + 23 EF-Tu.GTP.leu1-tRNA + 4 EF-Tu.GTP.leu2-tRNA + 2 EF-Tu.GTP.leuU-tRNA + EF-Tu.GTP.leuW-tRNA + EF-Tu.GTP.leuZ-tRNA + 24 EF-Tu.GTP.lys1-tRNA + 9 EF-Tu.GTP.met1-tRNA + 12 EF-Tu.GTP.phe1-tRNA + 11 EF-Tu.GTP.pro1-tRNA + EF-Tu.GTP.pro2-tRNA + 2 EF-Tu.GTP.proL-tRNA + EF-Tu.GTP.proM-tRNA + 6 EF-Tu.GTP.ser1-tRNA + 3 EF-Tu.GTP.ser2-tRNA + 2 EF-Tu.GTP.ser3-tRNA + 2 EF-Tu.GTP.serT-tRNA + 6 EF-Tu.GTP.serV-tRNA + 5 EF-Tu.GTP.thr1-tRNA + 4 EF-Tu.GTP.thr2-tRNA + 5 EF-Tu.GTP.thr3-tRNA + 2 EF-Tu.GTP.trpT-tRNA + 14 EF-Tu.GTP.tyr1-tRNA + 17 EF-Tu.GTP.val1-tRNA + EF-Tu.GTP.val2-tRNA + 7 EF-Tu.GTP.val3-tRNA + 1665 mg2 + rib_ini_b3384_1 -> rib_70_elo1_b3384_1_cplx

3811. tl_elo_b3384_1_rib2
   332 H2O + rib_70_elo1_b3384_1_cplx -> 332 EF-G.GDP + 332 EF-Tu.GDP + 24 ala1_tRNA + 6 ala2_tRNA + 15 arg1_tRNA + 13 asn1_tRNA + 21 asp1_tRNA + 4 cysT_tRNA + fmet_tRNA + 16 gln1_tRNA + 3 gln2_tRNA + 21 glu1_tRNA + 20 gly1_tRNA + 664 H+ + 8 hisR_tRNA + 17 ile1_tRNA + 23 leu1_tRNA + 4 leu2_tRNA + 2 leuU_tRNA + leuW_tRNA + leuZ_tRNA + 24 lys1_tRNA + 9 met1_tRNA + 1665 mg2 + 12 phe1_tRNA + 664 Phosphate + 10 pro1_tRNA + pro2_tRNA + 2 proL_tRNA + proM_tRNA + rib_70_elo2_b3384_1_cplx + 6 ser1_tRNA + 3 ser2_tRNA + 2 ser3_tRNA + 2 serT_tRNA + 6 serV_tRNA + 5 thr1_tRNA + 4 thr2_tRNA + 5 thr3_tRNA + 2 trpT_tRNA + 14 tyr1_tRNA + 17 val1_tRNA + val2_tRNA + 7 val3_tRNA

3812. tl_elo_b3384_9_rib1
   2997 EF-G.GTP + 216 EF-Tu.GTP.ala1-tRNA + 54 EF-Tu.GTP.ala2-tRNA + 135 EF-Tu.GTP.arg1-tRNA + 117 EF-Tu.GTP.asn1-tRNA + 189 EF-Tu.GTP.asp1-tRNA + 36 EF-Tu.GTP.cysT-tRNA + 144 EF-Tu.GTP.gln1-tRNA + 27 EF-Tu.GTP.gln2-tRNA + 189 EF-Tu.GTP.glu1-tRNA + 180 EF-Tu.GTP.gly1-tRNA + 72 EF-Tu.GTP.hisR-tRNA + 153 EF-Tu.GTP.ile1-tRNA + 207 EF-Tu.GTP.leu1-tRNA + 36 EF-Tu.GTP.leu2-tRNA + 18 EF-Tu.GTP.leuU-tRNA + 9 EF-Tu.GTP.leuW-tRNA + 9 EF-Tu.GTP.leuZ-tRNA + 216 EF-Tu.GTP.lys1-tRNA + 81 EF-Tu.GTP.met1-tRNA + 108 EF-Tu.GTP.phe1-tRNA + 99 EF-Tu.GTP.pro1-tRNA + 9 EF-Tu.GTP.pro2-tRNA + 18 EF-Tu.GTP.proL-tRNA + 9 EF-Tu.GTP.proM-tRNA + 54 EF-Tu.GTP.ser1-tRNA + 27 EF-Tu.GTP.ser2-tRNA + 18 EF-Tu.GTP.ser3-tRNA + 18 EF-Tu.GTP.serT-tRNA + 54 EF-Tu.GTP.serV-tRNA + 45 EF-Tu.GTP.thr1-tRNA + 36 EF-Tu.GTP.thr2-tRNA + 45 EF-Tu.GTP.thr3-tRNA + 18 EF-Tu.GTP.trpT-tRNA + 126 EF-Tu.GTP.tyr1-tRNA + 153 EF-Tu.GTP.val1-tRNA + 9 EF-Tu.GTP.val2-tRNA + 63 EF-Tu.GTP.val3-tRNA + 14985 mg2 + rib_ini_b3384_9 -> rib_70_elo1_b3384_9_cplx

3813. tl_elo_b3384_9_rib2